model_transport_final_THG_round2 (norle/THG_The-Human-GEM-protocol): Transport (part 1 of 5)
Organism: an organism or community that the file does not name
1221 reactions.
The model file names no subsystems; reactions are grouped by the subsystem or pathway that their identifiers have in BiGG, VMH, KEGG or MetaCyc, so a group may be only a fragment of its pathway.

- O-1-Alk-1-enyl-2-acyl-sn-glycero-3-phosphoethanolamine [cytosol] <=> O-1-Alk-1-enyl-2-acyl-sn-glycero-3-phosphoethanolamine [ca]. Transport O-1-Alk-1-enyl-2-acyl-sn-glycero-3-phosphoethanolamine from ca to c, no gene assigned.
- 5(S)-HETE [ck] <=> 5(S)-HETE [cytosol]. Transport 5(S)-HETE from c to ck, no gene assigned.
- Leukotriene D4 [extracellular space] <=> Leukotriene D4 [cj]. Transport Leukotriene D4 from cj to e, no gene assigned.
- Leukotriene D4 [cytosol] <=> Leukotriene D4 [cj]. Transport Leukotriene D4 from cj to c, no gene assigned.
- 3-decaprenyl-4-hydroxybenzoate [cytosol] <=> 3-decaprenyl-4-hydroxybenzoate [nucleus]. Transport 3-decaprenyl-4-hydroxybenzoate from c to n, no gene assigned.
- Protein-Linked Serine Or Threonine Residue (O-Glycosylation Site) [cytosol] <=> Protein-Linked Serine Or Threonine Residue (O-Glycosylation Site) [nucleus]. Transport Protein-Linked Serine Or Threonine Residue (O-Glycosylation Site) from c to n, no gene assigned.
- 5-Hydroxy-L-tryptophan [cytosol] <=> 5-Hydroxy-L-tryptophan [cj]. Transport 5-Hydroxy-L-tryptophan from cj to c, no gene assigned.
- cholesterol-ester-11,14-eicosa [cytosol] <=> cholesterol-ester-11,14-eicosa [a]. Transport cholesterol-ester-11,14-eicosa from a to c, no gene assigned.
- cholesterol-ester-11,14-eicosa [a] <=> cholesterol-ester-11,14-eicosa [extracellular space]. Transport cholesterol-ester-11,14-eicosa from a to e, no gene assigned.
- melatonin radical [extracellular space] <=> melatonin radical [ci]. Transport melatonin radical from e to ci, no gene assigned.
- Lauroyl-CoA [cytosol] <=> Lauroyl-CoA [Golgi apparatus]. Transport Lauroyl-CoA from g to c, no gene assigned.
- Deoxyadenosine [cytosol] <=> Deoxyadenosine [a]. Transport Deoxyadenosine from a to c, no gene assigned.
- L-Arginine [cytosol] <=> L-Arginine [ck]. Transport L-Arginine from ck to c, no gene assigned.
- gamma-CEHC-glucuronide [cytosol] <=> gamma-CEHC-glucuronide [compartment l]. Transport gamma-CEHC-glucuronide from l to c, no gene assigned.
- 3-oxo-8(S)-hydroxy-hexadeca-(6E,10Z)-dienoate [a] <=> 3-oxo-8(S)-hydroxy-hexadeca-(6E,10Z)-dienoate [extracellular space]. Transport 3-oxo-8(S)-hydroxy-hexadeca-(6E,10Z)-dienoate from a to e, no gene assigned.
- 4,4-dimethyl-5alpha-cholesta-8,14-dien-3-beta-ol [cytosol] <=> 4,4-dimethyl-5alpha-cholesta-8,14-dien-3-beta-ol [endoplasmic reticulum]. Transport 4,4-dimethyl-5alpha-cholesta-8,14-dien-3-beta-ol from r to c, no gene assigned.
- 3-decaprenyl-4-hydroxybenzoate [cytosol] <=> 3-decaprenyl-4-hydroxybenzoate [a]. Transport 3-decaprenyl-4-hydroxybenzoate from c to a, no gene assigned.
- 3(S)-hydroxy-13-cis-docosenoyl-CoA [cytosol] <=> 3(S)-hydroxy-13-cis-docosenoyl-CoA [nucleus]. Transport 3(S)-hydroxy-13-cis-docosenoyl-CoA from n to c, no gene assigned.
- eicosenoylcarnitine(9) [cj] <=> eicosenoylcarnitine(9) [a]. Transport eicosenoylcarnitine(9) from cj to a, no gene assigned.
- eicosenoylcarnitine(9) [cj] <=> eicosenoylcarnitine(9) [a]. Transport eicosenoylcarnitine(9) from cj to a, no gene assigned.
- eicosenoylcarnitine(9) [a] <=> eicosenoylcarnitine(9) [ci]. Transport eicosenoylcarnitine(9) from a to ci, no gene assigned.
- eicosenoylcarnitine(9) [a] <=> eicosenoylcarnitine(9) [ci]. Transport eicosenoylcarnitine(9) from a to ci, no gene assigned.
- Estrone 3-sulfate [cytosol] <=> Estrone 3-sulfate [Golgi apparatus]. Transport Estrone 3-sulfate from g to c, no gene assigned.
- 3(S),6(R)-dihydroxy-tetradec-(8Z)-enoate [cytosol] <=> 3(S),6(R)-dihydroxy-tetradec-(8Z)-enoate [a]. Transport 3(S),6(R)-dihydroxy-tetradec-(8Z)-enoate from a to c, no gene assigned.
- cholesterol-ester-10,13,16-docosa [cytosol] <=> cholesterol-ester-10,13,16-docosa [a]. Transport cholesterol-ester-10,13,16-docosa from a to c, no gene assigned.
- cholesterol-ester-10,13,16-docosa [a] <=> cholesterol-ester-10,13,16-docosa [extracellular space]. Transport cholesterol-ester-10,13,16-docosa from a to e, no gene assigned.
- keratan sulfate I, degradation product 8 [cytosol] <=> keratan sulfate I, degradation product 8 [Golgi apparatus]. Transport keratan sulfate I, degradation product 8 from g to c, no gene assigned.
- heneicosanoylcarnitine [cytosol] <=> heneicosanoylcarnitine [a]. Transport heneicosanoylcarnitine from a to c, no gene assigned.
- pentadecanoylcarnitine [cytosol] <=> pentadecanoylcarnitine [ci]. Transport pentadecanoylcarnitine from ci to c, no gene assigned.
- 2-hydroxy-3-methoxy-17beta-estradiol [cytosol] <=> 2-hydroxy-3-methoxy-17beta-estradiol [ci]. Transport 2-hydroxy-3-methoxy-17beta-estradiol from ci to c, no gene assigned.
- (13Z,16Z)-docosadienoyl-CoA [cytosol] <=> (13Z,16Z)-docosadienoyl-CoA [cj]. Transport (13Z,16Z)-docosadienoyl-CoA from cj to c, no gene assigned.
- (7Z)-tetradecenoyl-CoA [cytosol] <=> (7Z)-tetradecenoyl-CoA [cj]. Transport (7Z)-tetradecenoyl-CoA from cj to c, no gene assigned.
- hexacosenoylcarnitine [cytosol] <=> hexacosenoylcarnitine [mitochondrion]. Transport hexacosenoylcarnitine from m to c, no gene assigned.
- Phosphatidylglycerophosphate [extracellular space] <=> Phosphatidylglycerophosphate [a]. Transport Phosphatidylglycerophosphate from e to a, no gene assigned.
- 1,3-Diaminopropane [extracellular space] <=> 1,3-Diaminopropane [cj]. Transport 1,3-Diaminopropane from cj to e, no gene assigned.
- (13Z)-eicosenoyl-CoA [cytosol] <=> (13Z)-eicosenoyl-CoA [cj]. Transport (13Z)-eicosenoyl-CoA from cj to c, no gene assigned.
- (13Z)-eicosenoyl-CoA [cj] <=> (13Z)-eicosenoyl-CoA [extracellular space]. Transport (13Z)-eicosenoyl-CoA from cj to e, no gene assigned.
- 3-oxo-tetracosa-9,12,15,18-all-cis-tetraenoyl-CoA [cytosol] <=> 3-oxo-tetracosa-9,12,15,18-all-cis-tetraenoyl-CoA [mitochondrion]. Transport 3-oxo-tetracosa-9,12,15,18-all-cis-tetraenoyl-CoA from m to c, no gene assigned.
- 2-Hydroxy-3-Methyl-Valerate [a] <=> 2-Hydroxy-3-Methyl-Valerate [cytosol]. Transport 2-Hydroxy-3-Methyl-Valerate from c to a, no gene assigned.
- 2-Hydroxy-3-Methyl-Valerate [a] <=> 2-Hydroxy-3-Methyl-Valerate [cytosol]. Transport 2-Hydroxy-3-Methyl-Valerate from c to a, no gene assigned.
- Zymosterol [cytosol] <=> Zymosterol [ck]. Transport Zymosterol from ck to c, no gene assigned.
- 5(S)-HEPE [cytosol] <=> 5(S)-HEPE [mitochondrion]. Transport 5(S)-HEPE from m to c, no gene assigned.
- 5,6-epoxy-(8Z)-tetradecenoic acid [extracellular space] <=> 5,6-epoxy-(8Z)-tetradecenoic acid [a]. Transport 5,6-epoxy-(8Z)-tetradecenoic acid from e to a, no gene assigned.
- Spermine [cytosol] <=> Spermine [endoplasmic reticulum]. Transport Spermine from r to c, no gene assigned.
- iGb5Cer [cytosol] <=> iGb5Cer [Golgi apparatus]. Transport iGb5Cer from c to g, no gene assigned.
- 3-Hydroxykynurenamine [extracellular space] <=> 3-Hydroxykynurenamine [ci]. Transport 3-Hydroxykynurenamine from e to ci, no gene assigned.
- cholesterol-ester-13,16,19-doco [cytosol] <=> cholesterol-ester-13,16,19-doco [a]. Transport cholesterol-ester-13,16,19-doco from a to c, no gene assigned.
- cholesterol-ester-13,16,19-doco [a] <=> cholesterol-ester-13,16,19-doco [extracellular space]. Transport cholesterol-ester-13,16,19-doco from a to e, no gene assigned.
- cis-vaccenoyl-CoA [cytosol] <=> cis-vaccenoyl-CoA [Golgi apparatus]. Transport cis-vaccenoyl-CoA from g to c, no gene assigned.
- 2-hydroxy-3-methoxyestrone [cytosol] <=> 2-hydroxy-3-methoxyestrone [cj]. Transport 2-hydroxy-3-methoxyestrone from cj to c, no gene assigned.
- eicosadienoylcarnitine [cj] <=> eicosadienoylcarnitine [a]. Transport eicosadienoylcarnitine from cj to a, no gene assigned.
- eicosadienoylcarnitine [cj] <=> eicosadienoylcarnitine [a]. Transport eicosadienoylcarnitine from cj to a, no gene assigned.
- palmitoleoyl-carnitine [cytosol] <=> palmitoleoyl-carnitine [ci]. Transport palmitoleoyl-carnitine from ci to c, no gene assigned.
- GA1 [cytosol] <=> GA1 [vacuole]. Transport GA1 from v to c, no gene assigned.
- heparan sulfate, degradation product 5 [cytosol] <=> heparan sulfate, degradation product 5 [a]. Transport heparan sulfate, degradation product 5 from a to c, no gene assigned.
- chondroitin sulfate D (GlcNAc6S-GlcA2S), degradation product 4 [cytosol] <=> chondroitin sulfate D (GlcNAc6S-GlcA2S), degradation product 4 [Golgi apparatus]. Transport chondroitin sulfate D (GlcNAc6S-GlcA2S), degradation product 4 from g to c, no gene assigned.
- Hydroxypyruvate [cytosol] <=> Hydroxypyruvate [a]. Transport Hydroxypyruvate from a to c, no gene assigned.
- Hydroxypyruvate [ci] <=> Hydroxypyruvate [a]. Transport Hydroxypyruvate from ci to a, no gene assigned.
- keratan sulfate II (core 2-linked), degradation product 8 [cytosol] <=> keratan sulfate II (core 2-linked), degradation product 8 [Golgi apparatus]. Transport keratan sulfate II (core 2-linked), degradation product 8 from g to c, no gene assigned.
- nonadecanoylcarnitine [cytosol] <=> nonadecanoylcarnitine [nucleus]. Transport nonadecanoylcarnitine from n to c, no gene assigned.
- eicosanoylcarnitine [cytosol] <=> eicosanoylcarnitine [cj]. Transport eicosanoylcarnitine from cj to c, no gene assigned.
- cis,cis-palmito-7,10-dienoyl-CoA [cytosol] <=> cis,cis-palmito-7,10-dienoyl-CoA [ci]. Transport cis,cis-palmito-7,10-dienoyl-CoA from ci to c, no gene assigned.
- 10,13,16-docosatrienoylcarnitine [cj] <=> 10,13,16-docosatrienoylcarnitine [a]. Transport 10,13,16-docosatrienoylcarnitine from cj to a, no gene assigned.
- 10,13,16-docosatrienoylcarnitine [a] <=> 10,13,16-docosatrienoylcarnitine [ci]. Transport 10,13,16-docosatrienoylcarnitine from a to ci, no gene assigned.
- 10,13,16-docosatrienoylcarnitine [a] <=> 10,13,16-docosatrienoylcarnitine [ci]. Transport 10,13,16-docosatrienoylcarnitine from a to ci, no gene assigned.
- 10,13,16-docosatrienoylcarnitine [cj] <=> 10,13,16-docosatrienoylcarnitine [a]. Transport 10,13,16-docosatrienoylcarnitine from cj to a, no gene assigned.
- 3,4-Dihydroxyphenylacetate [extracellular space] <=> 3,4-Dihydroxyphenylacetate [cj]. Transport 3,4-Dihydroxyphenylacetate from cj to e, no gene assigned.
- 13,14-dihydro-15-oxo-lipoxin A4 [cytosol] <=> 13,14-dihydro-15-oxo-lipoxin A4 [nucleus]. Transport 13,14-dihydro-15-oxo-lipoxin A4 from n to c, no gene assigned.
- palmitoleoyl-carnitine [cytosol] <=> palmitoleoyl-carnitine [cj]. Transport palmitoleoyl-carnitine from cj to c, no gene assigned.
- cholesterol-ester-5,8,11,14,17-eico [cytosol] <=> cholesterol-ester-5,8,11,14,17-eico [a]. Transport cholesterol-ester-5,8,11,14,17-eico from a to c, no gene assigned.
- cholesterol-ester-5,8,11,14,17-eico [a] <=> cholesterol-ester-5,8,11,14,17-eico [extracellular space]. Transport cholesterol-ester-5,8,11,14,17-eico from a to e, no gene assigned.
- prostaglandin A1 [cytosol] <=> prostaglandin A1 [a]. Transport prostaglandin A1 from a to c, no gene assigned.
- dUTP [cytosol] <=> dUTP [ci]. Transport dUTP from ci to c, no gene assigned.
- 15(S)-HPETE [ck] <=> 15(S)-HPETE [a]. Transport 15(S)-HPETE from ck to a, no gene assigned.
- L-Noradrenaline [cytosol] <=> L-Noradrenaline [ci]. Transport L-Noradrenaline from ci to c, no gene assigned.
- 17beta-estradiol-3,4-quinone [cytosol] <=> 17beta-estradiol-3,4-quinone [vacuole]. Transport 17beta-estradiol-3,4-quinone from v to c, no gene assigned.
- tetradecenoylcarnitine(5) [cj] <=> tetradecenoylcarnitine(5) [a]. Transport tetradecenoylcarnitine(5) from cj to a, no gene assigned.
- tetradecenoylcarnitine(5) [a] <=> tetradecenoylcarnitine(5) [ci]. Transport tetradecenoylcarnitine(5) from a to ci, no gene assigned.
- tetradecenoylcarnitine(5) [cj] <=> tetradecenoylcarnitine(5) [a]. Transport tetradecenoylcarnitine(5) from cj to a, no gene assigned.
- Estrone 3-sulfate [cytosol] <=> Estrone 3-sulfate [ck]. Transport Estrone 3-sulfate from ck to c, no gene assigned.
- heparan sulfate, degradation product 18 [compartment l] <=> heparan sulfate, degradation product 18 [cytosol]. Transport heparan sulfate, degradation product 18 from c to l, no gene assigned.
- 3,4-Dihydroxyphenylacetaldehyde [cytosol] <=> 3,4-Dihydroxyphenylacetaldehyde [nucleus]. Transport 3,4-Dihydroxyphenylacetaldehyde from n to c, no gene assigned.
- D-Xylose [cytosol] <=> D-Xylose [nucleus]. Transport D-Xylose from n to c, no gene assigned.
- (15Z)-tetracosenoyl-CoA [cytosol] <=> (15Z)-tetracosenoyl-CoA [Golgi apparatus]. Transport (15Z)-tetracosenoyl-CoA from g to c, no gene assigned.
- (8Z,11Z,14Z,17Z)-Icosatetraenoyl-CoA [cytosol] <=> (8Z,11Z,14Z,17Z)-Icosatetraenoyl-CoA [Golgi apparatus]. Transport (8Z,11Z,14Z,17Z)-Icosatetraenoyl-CoA from g to c, no gene assigned.
- docosanoyl-CoA [cj] <=> docosanoyl-CoA [extracellular space]. Transport docosanoyl-CoA from e to cj, no gene assigned.
- alpha-D-Mannosyl-beta-D-mannosyl-diacetylchitobiosyldiphosphodolichol [cytosol] <=> alpha-D-Mannosyl-beta-D-mannosyl-diacetylchitobiosyldiphosphodolichol [vacuole]. Transport alpha-D-Mannosyl-beta-D-mannosyl-diacetylchitobiosyldiphosphodolichol from v to c, no gene assigned.
- Phosphatidylcholine [cytosol] <=> Phosphatidylcholine [cj]. Transport Phosphatidylcholine from cj to c, no gene assigned.
- tetracosanoyl-CoA [cj] <=> tetracosanoyl-CoA [cytosol]. Transport tetracosanoyl-CoA from c to cj, no gene assigned.
- tetracosanoyl-CoA [cytosol] <=> tetracosanoyl-CoA [Golgi apparatus]. Transport tetracosanoyl-CoA from g to c, no gene assigned.
- 4-hydroxyestrone [cytosol] <=> 4-hydroxyestrone [ci]. Transport 4-hydroxyestrone from ci to c, no gene assigned.
- Zymosterol [cytosol] <=> Zymosterol [a]. Transport Zymosterol from a to c, no gene assigned.
- 3-Phospho-D-glyceroyl phosphate [cytosol] <=> 3-Phospho-D-glyceroyl phosphate [ci]. Transport 3-Phospho-D-glyceroyl phosphate from ci to c, no gene assigned.
- ATP [extracellular space] <=> ATP [y]. Transport ATP from y to e, no gene assigned.
- 3-hydroxynonanoyl-CoA [cytosol] <=> 3-hydroxynonanoyl-CoA [compartment x]. Transport 3-hydroxynonanoyl-CoA from x to c, no gene assigned.
- Arachidonate [cytosol] <=> Arachidonate [ck]. Transport Arachidonate from ck to c, no gene assigned.
- (4Z,7Z,10Z,13Z,16Z,19Z)-Docosahexaenoyl-CoA [cytosol] <=> (4Z,7Z,10Z,13Z,16Z,19Z)-Docosahexaenoyl-CoA [cj]. Transport (4Z,7Z,10Z,13Z,16Z,19Z)-Docosahexaenoyl-CoA from cj to c, no gene assigned.
- tetracosanoylcarnitine [cytosol] <=> tetracosanoylcarnitine [a]. Transport tetracosanoylcarnitine from a to c, no gene assigned.
- (9Z,11E)-(13S)-13-Hydroperoxyoctadeca-9,11-dienoic acid [cytosol] <=> (9Z,11E)-(13S)-13-Hydroperoxyoctadeca-9,11-dienoic acid [ck]. Transport (9Z,11E)-(13S)-13-Hydroperoxyoctadeca-9,11-dienoic acid from ck to c, no gene assigned.
- cholesterol-ester-myrist [cytosol] <=> cholesterol-ester-myrist [a]. Transport cholesterol-ester-myrist from a to c, no gene assigned.
- cholesterol-ester-myrist [a] <=> cholesterol-ester-myrist [extracellular space]. Transport cholesterol-ester-myrist from a to e, no gene assigned.
- L-Noradrenaline [cytosol] <=> L-Noradrenaline [endoplasmic reticulum]. Transport L-Noradrenaline from r to c, no gene assigned.
- CDP-diacylglycerol [cytosol] <=> CDP-diacylglycerol [cj]. Transport CDP-diacylglycerol from cj to c, no gene assigned.
- CDP-diacylglycerol [cj] <=> CDP-diacylglycerol [extracellular space]. Transport CDP-diacylglycerol from cj to e, no gene assigned.
- CDP-diacylglycerol [cj] <=> CDP-diacylglycerol [extracellular space]. Transport CDP-diacylglycerol from cj to e, no gene assigned.
- CDP-diacylglycerol [cytosol] <=> CDP-diacylglycerol [cj]. Transport CDP-diacylglycerol from cj to c, no gene assigned.
- (4Z,7Z,10Z,13Z,16Z,19Z)-Docosahexaenoyl-CoA [cytosol] <=> (4Z,7Z,10Z,13Z,16Z,19Z)-Docosahexaenoyl-CoA [Golgi apparatus]. Transport (4Z,7Z,10Z,13Z,16Z,19Z)-Docosahexaenoyl-CoA from g to c, no gene assigned.
- cholesterol-ester-gamma-lin [cytosol] <=> cholesterol-ester-gamma-lin [a]. Transport cholesterol-ester-gamma-lin from a to c, no gene assigned.
- cholesterol-ester-gamma-lin [a] <=> cholesterol-ester-gamma-lin [extracellular space]. Transport cholesterol-ester-gamma-lin from a to e, no gene assigned.
- eicosatrienoylcarnitine [cytosol] <=> eicosatrienoylcarnitine [nucleus]. Transport eicosatrienoylcarnitine from n to c, no gene assigned.
- 3alpha,7alpha,12alpha,25-tetrahydroxy-5beta-cholestane-24-one [cytosol] <=> 3alpha,7alpha,12alpha,25-tetrahydroxy-5beta-cholestane-24-one [nucleus]. Transport 3alpha,7alpha,12alpha,25-tetrahydroxy-5beta-cholestane-24-one from c to n, no gene assigned.
- Phosphatidylglycerol [extracellular space] <=> Phosphatidylglycerol [cj]. Transport Phosphatidylglycerol from cj to e, no gene assigned.
- 1-acylglycerol-3P pool [extracellular space] <=> 1-acylglycerol-3P pool [ci]. Transport 1-acylglycerol-3P pool from ci to e, no gene assigned.
- (11Z,14Z,17Z)-Icosatrienoyl-CoA [cytosol] <=> (11Z,14Z,17Z)-Icosatrienoyl-CoA [cj]. Transport (11Z,14Z,17Z)-Icosatrienoyl-CoA from cj to c, no gene assigned.
- keratan sulfate I, degradation product 29 [cytosol] <=> keratan sulfate I, degradation product 29 [Golgi apparatus]. Transport keratan sulfate I, degradation product 29 from g to c, no gene assigned.
- dodecanoylcarnitine [cytosol] <=> dodecanoylcarnitine [ci]. Transport dodecanoylcarnitine from ci to c, no gene assigned.
- (3S)-3-Hydroxy-Cis-8-Tetradecenoyl Coenzyme A [cytosol] <=> (3S)-3-Hydroxy-Cis-8-Tetradecenoyl Coenzyme A [nucleus]. Transport (3S)-3-Hydroxy-Cis-8-Tetradecenoyl Coenzyme A from n to c, no gene assigned.
- omega-COOH-dinor-LTE4-CoA [cytosol] <=> omega-COOH-dinor-LTE4-CoA [a]. Transport omega-COOH-dinor-LTE4-CoA from a to c, no gene assigned.
- Methylamine [cytosol] <=> Methylamine [Golgi apparatus]. Transport Methylamine from g to c, no gene assigned.
- Melatonin [cytosol] <=> Melatonin [vacuole]. Transport Melatonin from v to c, no gene assigned.
- cholesterol-ester-9,12,15,18,21-tetra [cytosol] <=> cholesterol-ester-9,12,15,18,21-tetra [Golgi apparatus]. Transport cholesterol-ester-9,12,15,18,21-tetra from g to c, no gene assigned.
- 18-COOH-LTE4 [compartment x] <=> 18-COOH-LTE4 [cytosol]. Transport 18-COOH-LTE4 from c to x, no gene assigned.
- 3-oxo-tetracosa-9,12,15,18-all-cis-tetraenoyl-CoA [cytosol] <=> 3-oxo-tetracosa-9,12,15,18-all-cis-tetraenoyl-CoA [Golgi apparatus]. Transport 3-oxo-tetracosa-9,12,15,18-all-cis-tetraenoyl-CoA from g to c, no gene assigned.
- 20-COOH-LTE4-CoA [cytosol] <=> 20-COOH-LTE4-CoA [Golgi apparatus]. Transport 20-COOH-LTE4-CoA from g to c, no gene assigned.
- delta2-THA-CoA [cytosol] <=> delta2-THA-CoA [mitochondrion]. Transport delta2-THA-CoA from m to c, no gene assigned.
- Retinyl ester [extracellular space] <=> Retinyl ester [a]. Transport Retinyl ester from a to e, no gene assigned.
- Glycerol [cytosol] <=> Glycerol [ck]. Transport Glycerol from ck to c, no gene assigned.
- Dopamine [cytosol] <=> Dopamine [cj]. Transport Dopamine from cj to c, no gene assigned.
- 3(S),8(R)-dihydroxy-(6E,10Z)-hexadecadienoate [cytosol] <=> 3(S),8(R)-dihydroxy-(6E,10Z)-hexadecadienoate [a]. Transport 3(S),8(R)-dihydroxy-(6E,10Z)-hexadecadienoate from a to c, no gene assigned.
- 3(S),6(R)-dihydroxy-tetradec-(8Z)-enoate [cytosol] <=> 3(S),6(R)-dihydroxy-tetradec-(8Z)-enoate [nucleus]. Transport 3(S),6(R)-dihydroxy-tetradec-(8Z)-enoate from n to c, no gene assigned.
- 2,3-Dihydro-1H-Indole-5,6-Dione [cytosol] <=> 2,3-Dihydro-1H-Indole-5,6-Dione [compartment x]. Transport 2,3-Dihydro-1H-Indole-5,6-Dione from x to c, no gene assigned.
- Folinic acid [extracellular space] <=> Folinic acid [a]. Transport Folinic acid from a to e, no gene assigned.
- keratan sulfate I, degradation product 23 [cytosol] <=> keratan sulfate I, degradation product 23 [ci]. Transport keratan sulfate I, degradation product 23 from ci to c, no gene assigned.
- 3-Hydroxy-L-kynurenine [extracellular space] <=> 3-Hydroxy-L-kynurenine [cj]. Transport 3-Hydroxy-L-kynurenine from cj to e, no gene assigned.
- (6Z,9Z,12Z,15Z,18Z)-Tetracosapentaenoyl-CoA [cytosol] <=> (6Z,9Z,12Z,15Z,18Z)-Tetracosapentaenoyl-CoA [ci]. Transport (6Z,9Z,12Z,15Z,18Z)-Tetracosapentaenoyl-CoA from ci to c, no gene assigned.
- octadecenoylcarnitine(7) [cytosol] <=> octadecenoylcarnitine(7) [nucleus]. Transport octadecenoylcarnitine(7) from n to c, no gene assigned.
- 5-hydroxytryptophol [cytosol] <=> 5-hydroxytryptophol [mitochondrion]. Transport 5-hydroxytryptophol from m to c, no gene assigned.
- beta-D-Glucose [cytosol] <=> beta-D-Glucose [mitochondrion]. Transport beta-D-Glucose from m to c, no gene assigned.
- cis,cis-palmito-7,10-dienoyl-CoA [cytosol] <=> cis,cis-palmito-7,10-dienoyl-CoA [a]. Transport cis,cis-palmito-7,10-dienoyl-CoA from a to c, no gene assigned.
- 17beta-estradiol-3,4-semiquinone [cytosol] <=> 17beta-estradiol-3,4-semiquinone [mitochondrion]. Transport 17beta-estradiol-3,4-semiquinone from m to c, no gene assigned.
- Ethylmalonyl Coenzyme A [cytosol] <=> Ethylmalonyl Coenzyme A [ci]. Transport Ethylmalonyl Coenzyme A from ci to c, no gene assigned.
- Ethylmalonyl Coenzyme A [ci] <=> Ethylmalonyl Coenzyme A [extracellular space]. Transport Ethylmalonyl Coenzyme A from ci to e, no gene assigned.
- N-acetyl-L-alanine [cytosol] <=> N-acetyl-L-alanine [a]. Transport N-acetyl-L-alanine from a to c, no gene assigned.
- heparan sulfate, degradation product 3 [compartment l] <=> heparan sulfate, degradation product 3 [cytosol]. Transport heparan sulfate, degradation product 3 from c to l, no gene assigned.
- 2,3-Dihydro-1H-Indole-5,6-Dione [cytosol] <=> 2,3-Dihydro-1H-Indole-5,6-Dione [vacuole]. Transport 2,3-Dihydro-1H-Indole-5,6-Dione from v to c, no gene assigned.
- 5-oxo-(6E)-12-epi-LTB4 [cytosol] <=> 5-oxo-(6E)-12-epi-LTB4 [nucleus]. Transport 5-oxo-(6E)-12-epi-LTB4 from n to c, no gene assigned.
- keratan sulfate II (core 4-linked), biosynthesis, precursor 10 [Golgi apparatus] <=> keratan sulfate II (core 4-linked), biosynthesis, precursor 10 [cytosol]. Transport keratan sulfate II (core 4-linked), biosynthesis, precursor 10 from c to g, no gene assigned.
- NAD+ [cytosol] <=> NAD+ [cb]. Transport NAD+ from cb to c, no gene assigned.
- L-iditol [extracellular space] <=> L-iditol [ci]. Transport L-iditol from e to ci, no gene assigned.
- 3-oxohexacosanoyl-CoA [a] <=> 3-oxohexacosanoyl-CoA [extracellular space]. Transport 3-oxohexacosanoyl-CoA from a to e, no gene assigned.
- Butanoyl-CoA [extracellular space] <=> Butanoyl-CoA [ci]. Transport Butanoyl-CoA from ci to e, no gene assigned.
- 5(S)-HEPE [cytosol] <=> 5(S)-HEPE [endoplasmic reticulum]. Transport 5(S)-HEPE from r to c, no gene assigned.
- spermine dialdehyde [cytosol] <=> spermine dialdehyde [a]. Transport spermine dialdehyde from c to a, no gene assigned.
- Hydroxypyruvate [extracellular space] <=> Hydroxypyruvate [ci]. Transport Hydroxypyruvate from ci to e, no gene assigned.
- Hydroxypyruvate [cytosol] <=> Hydroxypyruvate [ci]. Transport Hydroxypyruvate from ci to c, no gene assigned.
- L-erythro-4-Hydroxyglutamate [cytosol] <=> L-erythro-4-Hydroxyglutamate [nucleus]. Transport L-erythro-4-Hydroxyglutamate from n to c, no gene assigned.
- trans,cis,cis-2,13,16-docasatrienoyl-CoA [cytosol] <=> trans,cis,cis-2,13,16-docasatrienoyl-CoA [nucleus]. Transport trans,cis,cis-2,13,16-docasatrienoyl-CoA from n to c, no gene assigned.
- malonyl-carnitin [cytosol] <=> malonyl-carnitin [nucleus]. Transport malonyl-carnitin from n to c, no gene assigned.
- D-Tagatose 1-Phosphate [cytosol] <=> D-Tagatose 1-Phosphate [ck]. Transport D-Tagatose 1-Phosphate from ck to c, no gene assigned.
- (9Z,11E)-(13S)-13-Hydroperoxyoctadeca-9,11-dienoic acid [cytosol] <=> (9Z,11E)-(13S)-13-Hydroperoxyoctadeca-9,11-dienoic acid [a]. Transport (9Z,11E)-(13S)-13-Hydroperoxyoctadeca-9,11-dienoic acid from a to c, no gene assigned.
- 2-hydroxy-3-methoxy-17beta-estradiol [cytosol] <=> 2-hydroxy-3-methoxy-17beta-estradiol [nucleus]. Transport 2-hydroxy-3-methoxy-17beta-estradiol from n to c, no gene assigned.
- 2-hydroxy-3-methoxy-17beta-estradiol [cytosol] <=> 2-hydroxy-3-methoxy-17beta-estradiol [nucleus]. Transport 2-hydroxy-3-methoxy-17beta-estradiol from n to c, no gene assigned.
- hexacosenoyl-CoA [cytosol] <=> hexacosenoyl-CoA [Golgi apparatus]. Transport hexacosenoyl-CoA from g to c, no gene assigned.
- 1-Phosphatidyl-1D-myo-inositol 3,4-bisphosphate [cytosol] <=> 1-Phosphatidyl-1D-myo-inositol 3,4-bisphosphate [mitochondrion]. Transport 1-Phosphatidyl-1D-myo-inositol 3,4-bisphosphate from m to c, no gene assigned.
- trans,cis-2,11-docosadienoyl-CoA [cytosol] <=> trans,cis-2,11-docosadienoyl-CoA [endoplasmic reticulum]. Transport trans,cis-2,11-docosadienoyl-CoA from r to c, no gene assigned.
- N1-acetylspermidine [cytosol] <=> N1-acetylspermidine [a]. Transport N1-acetylspermidine from a to c, no gene assigned.
- 3-oxo-6(S)-hydroxy-tetradec-(8Z)-enoate [a] <=> 3-oxo-6(S)-hydroxy-tetradec-(8Z)-enoate [extracellular space]. Transport 3-oxo-6(S)-hydroxy-tetradec-(8Z)-enoate from a to e, no gene assigned.
- 3-hydroxyhexacosanoyl-CoA [cytosol] <=> 3-hydroxyhexacosanoyl-CoA [a]. Transport 3-hydroxyhexacosanoyl-CoA from a to c, no gene assigned.
- docosanoylcarnitine [cytosol] <=> docosanoylcarnitine [a]. Transport docosanoylcarnitine from a to c, no gene assigned.
- (S)-2-Aminobutanoate [cytosol] <=> (S)-2-Aminobutanoate [endoplasmic reticulum]. Transport (S)-2-Aminobutanoate from r to c, no gene assigned.
- octadecenoylcarnitine(7) [cytosol] <=> octadecenoylcarnitine(7) [ci]. Transport octadecenoylcarnitine(7) from ci to c, no gene assigned.
- core 6 [cytosol] <=> core 6 [vacuole]. Transport core 6 from c to v, no gene assigned.
- dATP [cytosol] <=> dATP [ci]. Transport dATP from ci to c, no gene assigned.
- Nicotinic acid adenine dinucleotide phosphate [cytosol] <=> Nicotinic acid adenine dinucleotide phosphate [nucleus]. Transport Nicotinic acid adenine dinucleotide phosphate from c to n, no gene assigned.
- Malonyl-CoA [cytosol] <=> Malonyl-CoA [vacuole]. Transport Malonyl-CoA from v to c, no gene assigned.
- N-acetyl-L-alanine [cytosol] <=> N-acetyl-L-alanine [ca]. Transport N-acetyl-L-alanine from ca to c, no gene assigned.
- (9E)-tetradecenoyl-CoA [cytosol] <=> (9E)-tetradecenoyl-CoA [cj]. Transport (9E)-tetradecenoyl-CoA from cj to c, no gene assigned.
- hepoxilin A3-c [extracellular space] <=> hepoxilin A3-c [a]. Transport hepoxilin A3-c from e to a, no gene assigned.
- hepoxilin A3-c [extracellular space] <=> hepoxilin A3-c [a]. Transport hepoxilin A3-c from e to a, no gene assigned.
- hepoxilin A3-c [a] <=> hepoxilin A3-c [vacuole]. Transport hepoxilin A3-c from a to v, no gene assigned.
- 20-COOH-LTB4 [cytosol] <=> 20-COOH-LTB4 [Golgi apparatus]. Transport 20-COOH-LTB4 from g to c, no gene assigned.
- 3-hydroxytridecanoyl-CoA [cytosol] <=> 3-hydroxytridecanoyl-CoA [a]. Transport 3-hydroxytridecanoyl-CoA from a to c, no gene assigned.
- 2-oxo-3-methylvalerate [extracellular space] <=> 2-oxo-3-methylvalerate [a]. Transport 2-oxo-3-methylvalerate from a to e, no gene assigned.
- 3(S)-hydroxy-13-cis-eicosenoyl-CoA [cytosol] <=> 3(S)-hydroxy-13-cis-eicosenoyl-CoA [nucleus]. Transport 3(S)-hydroxy-13-cis-eicosenoyl-CoA from n to c, no gene assigned.
- 8(S)-hydroxy-hexadeca-(4E,6E,10Z)-trienoate [cytosol] <=> 8(S)-hydroxy-hexadeca-(4E,6E,10Z)-trienoate [a]. Transport 8(S)-hydroxy-hexadeca-(4E,6E,10Z)-trienoate from a to c, no gene assigned.
- Hexadecanoic acid [cytosol] <=> Hexadecanoic acid [vacuole]. Transport Hexadecanoic acid from v to c, no gene assigned.
- Geranylgeranyl diphosphate [cytosol] <=> Geranylgeranyl diphosphate [mitochondrion]. Transport Geranylgeranyl diphosphate from c to m, no gene assigned.
- hexacosanoyl-CoA [ci] <=> hexacosanoyl-CoA [cytosol]. Transport hexacosanoyl-CoA from c to ci, no gene assigned.
- hexacosanoyl-CoA [cytosol] <=> hexacosanoyl-CoA [Golgi apparatus]. Transport hexacosanoyl-CoA from g to c, no gene assigned.
- 3-oxotetracosanoyl-CoA [a] <=> 3-oxotetracosanoyl-CoA [extracellular space]. Transport 3-oxotetracosanoyl-CoA from e to a, no gene assigned.
- Cortisone [cytosol] <=> Cortisone [nucleus]. Transport Cortisone from n to c, no gene assigned.
- 3-Hydroxy-L-kynurenine [extracellular space] <=> 3-Hydroxy-L-kynurenine [ci]. Transport 3-Hydroxy-L-kynurenine from ci to e, no gene assigned.
- tricosanoylcarnitine [cytosol] <=> tricosanoylcarnitine [mitochondrion]. Transport tricosanoylcarnitine from m to c, no gene assigned.
- CDP-diacylglycerol [cytosol] <=> CDP-diacylglycerol [ci]. Transport CDP-diacylglycerol from ci to c, no gene assigned.
- Sepiapterin [cytosol] <=> Sepiapterin [compartment x]. Transport Sepiapterin from c to x, no gene assigned.
- fucfucgalacglcgalacglcgal14acglcgalgluside heparan sulfate [Golgi apparatus] <=> fucfucgalacglcgalacglcgal14acglcgalgluside heparan sulfate [cytosol]. Transport fucfucgalacglcgalacglcgal14acglcgalgluside heparan sulfate from c to g, no gene assigned.
- Deoxyadenosine [extracellular space] <=> Deoxyadenosine [cj]. Transport Deoxyadenosine from cj to e, no gene assigned.
- (8Z,11Z)-Icosadienoyl-CoA [cytosol] <=> (8Z,11Z)-Icosadienoyl-CoA [Golgi apparatus]. Transport (8Z,11Z)-Icosadienoyl-CoA from g to c, no gene assigned.
- 6(S)-hydroxy-tetradeca-(2E,4E,8Z)-trienoate [cytosol] <=> 6(S)-hydroxy-tetradeca-(2E,4E,8Z)-trienoate [nucleus]. Transport 6(S)-hydroxy-tetradeca-(2E,4E,8Z)-trienoate from n to c, no gene assigned.
- Melatonin [cytosol] <=> Melatonin [ca]. Transport Melatonin from ca to c, no gene assigned.
- Melatonin [ca] <=> Melatonin [ci]. Transport Melatonin from ci to ca, no gene assigned.
- cholesterol-ester-15-tetra [cytosol] <=> cholesterol-ester-15-tetra [a]. Transport cholesterol-ester-15-tetra from a to c, no gene assigned.
- cholesterol-ester-15-tetra [a] <=> cholesterol-ester-15-tetra [extracellular space]. Transport cholesterol-ester-15-tetra from a to e, no gene assigned.
- Dopaquinone [cytosol] <=> Dopaquinone [vacuole]. Transport Dopaquinone from v to c, no gene assigned.
- (6Z,9Z,12Z,15Z,18Z,21Z)-tetracosahexaenoylcarnitine [cj] <=> (6Z,9Z,12Z,15Z,18Z,21Z)-tetracosahexaenoylcarnitine [a]. Transport (6Z,9Z,12Z,15Z,18Z,21Z)-tetracosahexaenoylcarnitine from cj to a, no gene assigned.
- Nicotinamide D-ribonucleotide [cytosol] <=> Nicotinamide D-ribonucleotide [ck]. Transport Nicotinamide D-ribonucleotide from ck to c, no gene assigned.
- O-Alkylglycerone phosphate [cytosol] <=> O-Alkylglycerone phosphate [a]. Transport O-Alkylglycerone phosphate from a to c, no gene assigned.
- 12,15,18,21-tetracosatetraenoyl-CoA [cytosol] <=> 12,15,18,21-tetracosatetraenoyl-CoA [cj]. Transport 12,15,18,21-tetracosatetraenoyl-CoA from cj to c, no gene assigned.
- 3-oxopalmitoleoyl-CoA [cytosol] <=> 3-oxopalmitoleoyl-CoA [endoplasmic reticulum]. Transport 3-oxopalmitoleoyl-CoA from r to c, no gene assigned.
- 4(S)-hydroxy-dodec-(6Z)-enoate [cytosol] <=> 4(S)-hydroxy-dodec-(6Z)-enoate [nucleus]. Transport 4(S)-hydroxy-dodec-(6Z)-enoate from c to n, no gene assigned.
- salsoline-1-carboxylate [cytosol] <=> salsoline-1-carboxylate [nucleus]. Transport salsoline-1-carboxylate from c to n, no gene assigned.
- 3(S)-hydroxy-(6Z,9Z,12Z)-octadecatrienoyl-CoA [cytosol] <=> 3(S)-hydroxy-(6Z,9Z,12Z)-octadecatrienoyl-CoA [nucleus]. Transport 3(S)-hydroxy-(6Z,9Z,12Z)-octadecatrienoyl-CoA from n to c, no gene assigned.
- 3-hydroxyoctadecanoyl-CoA [cytosol] <=> 3-hydroxyoctadecanoyl-CoA [a]. Transport 3-hydroxyoctadecanoyl-CoA from a to c, no gene assigned.
- (6Z,9Z)-octadecadienoylcarnitine [cj] <=> (6Z,9Z)-octadecadienoylcarnitine [a]. Transport (6Z,9Z)-octadecadienoylcarnitine from cj to a, no gene assigned.
- (6Z,9Z)-octadecadienoylcarnitine [a] <=> (6Z,9Z)-octadecadienoylcarnitine [ci]. Transport (6Z,9Z)-octadecadienoylcarnitine from a to ci, no gene assigned.
- dUTP [cytosol] <=> dUTP [cb]. Transport dUTP from cb to c, no gene assigned.
- phosphatidate-LD-SM pool [cytosol] <=> phosphatidate-LD-SM pool [a]. Transport phosphatidate-LD-SM pool from a to c, no gene assigned.
- phosphatidate-LD-SM pool [a] <=> phosphatidate-LD-SM pool [extracellular space]. Transport phosphatidate-LD-SM pool from a to e, no gene assigned.
- cholesterol-ester-7-tetrade [cytosol] <=> cholesterol-ester-7-tetrade [Golgi apparatus]. Transport cholesterol-ester-7-tetrade from g to c, no gene assigned.
- GTP [cytosol] <=> GTP [ck]. Transport GTP from ck to c, no gene assigned.
- (15S)-15-Hydroxy-5,8,11-cis-13-trans-eicosatetraenoate [cytosol] <=> (15S)-15-Hydroxy-5,8,11-cis-13-trans-eicosatetraenoate [ck]. Transport (15S)-15-Hydroxy-5,8,11-cis-13-trans-eicosatetraenoate from ck to c, no gene assigned.
- 4-hydroxyestrone-2-S-glutathione [cytosol] <=> 4-hydroxyestrone-2-S-glutathione [nucleus]. Transport 4-hydroxyestrone-2-S-glutathione from n to c, no gene assigned.
- 11,12-EET [extracellular space] <=> 11,12-EET [a]. Transport 11,12-EET from a to e, no gene assigned.
- cholesterol-ester-7,10,13,16,19-docosa [cytosol] <=> cholesterol-ester-7,10,13,16,19-docosa [a]. Transport cholesterol-ester-7,10,13,16,19-docosa from a to c, no gene assigned.
- cholesterol-ester-7,10,13,16,19-docosa [a] <=> cholesterol-ester-7,10,13,16,19-docosa [extracellular space]. Transport cholesterol-ester-7,10,13,16,19-docosa from a to e, no gene assigned.
- (6Z,9Z,12Z,15Z)-Octadecatetraenoyl-CoA [cytosol] <=> (6Z,9Z,12Z,15Z)-Octadecatetraenoyl-CoA [cj]. Transport (6Z,9Z,12Z,15Z)-Octadecatetraenoyl-CoA from cj to c, no gene assigned.
- (6Z,9Z,12Z,15Z)-Octadecatetraenoyl-CoA [extracellular space] <=> (6Z,9Z,12Z,15Z)-Octadecatetraenoyl-CoA [cj]. Transport (6Z,9Z,12Z,15Z)-Octadecatetraenoyl-CoA from cj to e, no gene assigned.
- 3-oxolaur-6-cis-enoyl-CoA [cytosol] <=> 3-oxolaur-6-cis-enoyl-CoA [endoplasmic reticulum]. Transport 3-oxolaur-6-cis-enoyl-CoA from r to c, no gene assigned.
- FAD [extracellular space] <=> FAD [ca]. Transport FAD from ca to e, no gene assigned.
- Spermine [cytosol] <=> Spermine [nucleus]. Transport Spermine from n to c, no gene assigned.
- 3(S),8(S)-dihydroxy-(6E,10Z)-hexadecadienoate [cytosol] <=> 3(S),8(S)-dihydroxy-(6E,10Z)-hexadecadienoate [nucleus]. Transport 3(S),8(S)-dihydroxy-(6E,10Z)-hexadecadienoate from n to c, no gene assigned.
- keratan sulfate I, degradation product 23 [cytosol] <=> keratan sulfate I, degradation product 23 [Golgi apparatus]. Transport keratan sulfate I, degradation product 23 from g to c, no gene assigned.
- Glycine [cj] <=> Glycine [cytosol]. Transport Glycine from c to cj, no gene assigned.
- dCTP [extracellular space] <=> dCTP [a]. Transport dCTP from a to e, no gene assigned.
- trans-3-cis-5,8,11,14-eicosapentaenoyl-CoA [cytosol] <=> trans-3-cis-5,8,11,14-eicosapentaenoyl-CoA [a]. Transport trans-3-cis-5,8,11,14-eicosapentaenoyl-CoA from c to a, no gene assigned.
- (10Z)-heptadecenoyl-CoA [cytosol] <=> (10Z)-heptadecenoyl-CoA [ci]. Transport (10Z)-heptadecenoyl-CoA from ci to c, no gene assigned.
- (10Z)-heptadecenoyl-CoA [ci] <=> (10Z)-heptadecenoyl-CoA [extracellular space]. Transport (10Z)-heptadecenoyl-CoA from ci to e, no gene assigned.
- 1,2-diacylglycerol-LD-PE pool [cytosol] <=> 1,2-diacylglycerol-LD-PE pool [nucleus]. Transport 1,2-diacylglycerol-LD-PE pool from n to c, no gene assigned.
- N-Acetyl-D-galactosaminyl-(N-acetylneuraminyl)-D-galactosyl-D-glucosylceramide [cytosol] <=> N-Acetyl-D-galactosaminyl-(N-acetylneuraminyl)-D-galactosyl-D-glucosylceramide [endoplasmic reticulum]. Transport N-Acetyl-D-galactosaminyl-(N-acetylneuraminyl)-D-galactosyl-D-glucosylceramide from r to c, no gene assigned.
- (7Z,10Z,13Z,16Z)-docosatetraenoyl-CoA [cytosol] <=> (7Z,10Z,13Z,16Z)-docosatetraenoyl-CoA [cj]. Transport (7Z,10Z,13Z,16Z)-docosatetraenoyl-CoA from cj to c, no gene assigned.
- Methylamine [extracellular space] <=> Methylamine [ci]. Transport Methylamine from ci to e, no gene assigned.
- Phosphatidylethanolamine [cytosol] <=> Phosphatidylethanolamine [ca]. Transport Phosphatidylethanolamine from ca to c, no gene assigned.
- (9Z,11E)-(13S)-13-Hydroperoxyoctadeca-9,11-dienoic acid [cytosol] <=> (9Z,11E)-(13S)-13-Hydroperoxyoctadeca-9,11-dienoic acid [nucleus]. Transport (9Z,11E)-(13S)-13-Hydroperoxyoctadeca-9,11-dienoic acid from n to c, no gene assigned.
- dATP [cytosol] <=> dATP [a]. Transport dATP from a to c, no gene assigned.
- 1D-myo-Inositol 1,3,4,5-tetrakisphosphate [cytosol] <=> 1D-myo-Inositol 1,3,4,5-tetrakisphosphate [vacuole]. Transport 1D-myo-Inositol 1,3,4,5-tetrakisphosphate from v to c, no gene assigned.
- leukotriene E4 [cj] <=> leukotriene E4 [a]. Transport leukotriene E4 from cj to a, no gene assigned.
- cholesterol-ester-laur [cytosol] <=> cholesterol-ester-laur [a]. Transport cholesterol-ester-laur from a to c, no gene assigned.
- cholesterol-ester-laur [a] <=> cholesterol-ester-laur [extracellular space]. Transport cholesterol-ester-laur from a to e, no gene assigned.
- methylmalonyl-CoA [cytosol] <=> methylmalonyl-CoA [compartment x]. Transport methylmalonyl-CoA from x to c, no gene assigned.